Metabolic pathways - Xanthomonas citri subsp. citri UI6 (part 3 of 8)
KEGG pathway xcj01100
Organism: Xanthomonas citri subsp. citri UI6 (Prokaryotes > Bacteria > other Gammaproteobacteria > Xanthomonas)
Projected from a reference pathway through KEGG orthologs, so not all of it need apply to this organism.

Methylcitrate cycle (module M00982, complete in this genome)
5) (2S,3R)-3-Hydroxybutane-1,2,3-tricarboxylate <=> Succinate. (2S,3R)-3-Hydroxybutane-1,2,3-tricarboxylate <=> Pyruvate + Succinate (R00409, EC 4.1.3.30). Catalysed by isocitrate/methylisocitrate lyase: J158_00373; methylisocitrate lyase: J158_01268.
6) Succinate <=> Fumarate. Reaction R02164 (J158_02225, J158_02227, J158_02223, J158_02224), as in step 8 of module M00009.
7) Fumarate <=> (S)-Malate. Reaction R01082 (J158_01603, J158_01690), as in step 9 of module M00009.
8) (S)-Malate <=> Oxaloacetate. Reaction R00342 (J158_01130), as in step 10 of module M00009.

Shikimate pathway, phosphoenolpyruvate + erythrose-4P => chorismate (module M00022, complete in this genome)
1) Phosphoenolpyruvate + D-Erythrose 4-phosphate <=> 2-Dehydro-3-deoxy-D-arabino-heptonate 7-phosphate. Phosphoenolpyruvate + D-Erythrose 4-phosphate + H2O <=> 2-Dehydro-3-deoxy-D-arabino-heptonate 7-phosphate + Orthophosphate (R01826, EC 2.5.1.54). Catalysed by 3-deoxy-7-phosphoheptulonate synthase: J158_00664, J158_01124.
2) 2-Dehydro-3-deoxy-D-arabino-heptonate 7-phosphate <=> 3-Dehydroquinate. 2-Dehydro-3-deoxy-D-arabino-heptonate 7-phosphate <=> 3-Dehydroquinate + Orthophosphate (R03083, EC 4.2.3.4). Catalysed by 3-dehydroquinate synthase: J158_03176.
3) 3-Dehydroquinate <=> 3-Dehydroshikimate. 3-Dehydroquinate <=> 3-Dehydroshikimate + H2O (R03084, EC 4.2.1.10). Catalysed by 3-dehydroquinate dehydratase I: J158_04336; 3-dehydroquinate dehydratase II: J158_00651.
4) 3-Dehydroshikimate <=> Shikimate. Shikimate + NADP+ <=> 3-Dehydroshikimate + NADPH + H+ (R02413, EC 1.1.1.25). Catalysed by shikimate dehydrogenase: J158_04165.
5) Shikimate <=> Shikimate 3-phosphate. ATP + Shikimate <=> ADP + Shikimate 3-phosphate (R02412, EC 2.7.1.71). Catalysed by shikimate kinase: J158_03175.
6) Shikimate 3-phosphate <=> 5-O-(1-Carboxyvinyl)-3-phosphoshikimate. Phosphoenolpyruvate + Shikimate 3-phosphate <=> Orthophosphate + 5-O-(1-Carboxyvinyl)-3-phosphoshikimate (R03460, EC 2.5.1.19). Catalysed by 3-phosphoshikimate 1-carboxyvinyltransferase: J158_01799.
7) 5-O-(1-Carboxyvinyl)-3-phosphoshikimate <=> Chorismate. 5-O-(1-Carboxyvinyl)-3-phosphoshikimate <=> Chorismate + Orthophosphate (R01714, EC 4.2.3.5). Catalysed by chorismate synthase: J158_02894.

UDP-MurNAc biosynthesis, Fru-6P => UDP-MurNAc (module M00995, complete in this genome)
1) D-Fructose 6-phosphate <=> D-Glucosamine 6-phosphate. L-Glutamine + D-Fructose 6-phosphate <=> L-Glutamate + D-Glucosamine 6-phosphate (R00768, EC 2.6.1.16). Catalysed by glutamine---fructose-6-phosphate transaminase (isomerizing): J158_00833, J158_03799.
2) D-Glucosamine 6-phosphate <=> alpha-D-Glucosamine 1-phosphate. alpha-D-Glucosamine 1-phosphate <=> D-Glucosamine 6-phosphate (R02060, EC 5.4.2.10). Catalysed by phosphoglucosamine mutase: J158_02881.
3) alpha-D-Glucosamine 1-phosphate <=> N-Acetyl-alpha-D-glucosamine 1-phosphate. Acetyl-CoA + alpha-D-Glucosamine 1-phosphate <=> CoA + N-Acetyl-alpha-D-glucosamine 1-phosphate (R05332, EC 2.3.1.157). Catalysed by bifunctional UDP-N-acetylglucosamine pyrophosphorylase / glucosamine-1-phosphate N-acetyltransferase: J158_03806.
4) N-Acetyl-alpha-D-glucosamine 1-phosphate <=> UDP-N-acetyl-alpha-D-glucosamine. UTP + N-Acetyl-alpha-D-glucosamine 1-phosphate <=> Diphosphate + UDP-N-acetyl-alpha-D-glucosamine (R00416, EC 2.7.7.23). Catalysed by bifunctional UDP-N-acetylglucosamine pyrophosphorylase / glucosamine-1-phosphate N-acetyltransferase: J158_03806.
5) UDP-N-acetyl-alpha-D-glucosamine <=> UDP-N-acetyl-3-(1-carboxyvinyl)-D-glucosamine. Phosphoenolpyruvate + UDP-N-acetyl-alpha-D-glucosamine <=> UDP-N-acetyl-3-(1-carboxyvinyl)-D-glucosamine + Orthophosphate (R00660, EC 2.5.1.7). Catalysed by UDP-N-acetylglucosamine 1-carboxyvinyltransferase: J158_03129.
6) UDP-N-acetyl-3-(1-carboxyvinyl)-D-glucosamine <=> UDP-N-acetylmuramate. UDP-N-acetylmuramate + NAD+ <=> UDP-N-acetyl-3-(1-carboxyvinyl)-D-glucosamine + NADH + H+ (R03191, EC 1.3.1.98). Catalysed by UDP-N-acetylmuramate dehydrogenase: J158_01948. Alternatively: UDP-N-acetylmuramate + NADP+ <=> UDP-N-acetyl-3-(1-carboxyvinyl)-D-glucosamine + NADPH + H+ (R03192, EC 1.3.1.98). Catalysed by UDP-N-acetylmuramate dehydrogenase: J158_01948.

Tryptophan biosynthesis, chorismate => tryptophan (module M00023, complete in this genome)
1) Chorismate <=> Anthranilate. Chorismate + Ammonia <=> Anthranilate + Pyruvate + H2O (R00985, EC 4.1.3.27). Catalysed by anthranilate synthase component I: J158_00596; anthranilate synthase component II: J158_00598. Alternatively: Chorismate + L-Glutamine <=> Anthranilate + Pyruvate + L-Glutamate (R00986, EC 4.1.3.27). Catalysed by anthranilate synthase component I: J158_00596; anthranilate synthase component II: J158_00598.
2) Anthranilate <=> N-(5-Phospho-D-ribosyl)anthranilate. N-(5-Phospho-D-ribosyl)anthranilate + Diphosphate <=> Anthranilate + 5-Phospho-alpha-D-ribose 1-diphosphate (R01073, EC 2.4.2.18). Catalysed by anthranilate phosphoribosyltransferase: J158_00600.
3) N-(5-Phospho-D-ribosyl)anthranilate <=> 1-(2-Carboxyphenylamino)-1-deoxy-D-ribulose 5-phosphate (R03509, EC 5.3.1.24). Catalysed by phosphoribosylanthranilate isomerase: J158_02887.
4) 1-(2-Carboxyphenylamino)-1-deoxy-D-ribulose 5-phosphate <=> Indoleglycerol phosphate. 1-(2-Carboxyphenylamino)-1-deoxy-D-ribulose 5-phosphate <=> Indoleglycerol phosphate + CO2 + H2O (R03508, EC 4.1.1.48). Catalysed by indole-3-glycerol phosphate synthase: J158_00601.
5) Indoleglycerol phosphate <=> L-Tryptophan. L-Serine + Indoleglycerol phosphate <=> L-Tryptophan + D-Glyceraldehyde 3-phosphate + H2O (R02722, EC 4.2.1.20). Catalysed by tryptophan synthase alpha chain: J158_02883; tryptophan synthase beta chain: J158_02885.

Glyoxylate cycle (module M00012, complete in this genome)
1) Acetyl-CoA + Oxaloacetate <=> Citrate. Reaction R00351 (J158_03551, J158_01269), as in step 1 of module M00009.
2) Citrate <=> cis-Aconitate. Reaction R01325 (J158_02029, J158_02026), as in step 2 of module M00009.
3) cis-Aconitate <=> Isocitrate. Reaction R01900 (J158_02029, J158_02026), as in step 2 of module M00009.
4) Isocitrate <=> Glyoxylate. Isocitrate <=> Succinate + Glyoxylate (R00479, EC 4.1.3.1). Catalysed by isocitrate/methylisocitrate lyase: J158_00373.
5) Acetyl-CoA + Glyoxylate <=> (S)-Malate. (S)-Malate + CoA <=> Acetyl-CoA + H2O + Glyoxylate (R00472, EC 2.3.3.9). Catalysed by malate synthase: J158_00372.
6) (S)-Malate <=> Oxaloacetate. Reaction R00342 (J158_01130), as in step 10 of module M00009.

Threonine biosynthesis, aspartate => homoserine => threonine (module M00018, complete in this genome)
1) L-Aspartate <=> 4-Phospho-L-aspartate. Reaction R00480 (J158_01964, J158_03075), as in step 1 of module M00016.
2) 4-Phospho-L-aspartate <=> L-Aspartate 4-semialdehyde. Reaction R02291 (J158_02892), as in step 2 of module M00016.
3) L-Aspartate 4-semialdehyde <=> L-Homoserine. L-Homoserine + NAD+ <=> L-Aspartate 4-semialdehyde + NADH + H+ (R01773, EC 1.1.1.3). Catalysed by homoserine dehydrogenase: J158_03203; bifunctional aspartokinase / homoserine dehydrogenase 1: J158_01964. Alternatively: L-Homoserine + NADP+ <=> L-Aspartate 4-semialdehyde + NADPH + H+ (R01775, EC 1.1.1.3). Catalysed by homoserine dehydrogenase: J158_03203; bifunctional aspartokinase / homoserine dehydrogenase 1: J158_01964.
4) L-Homoserine <=> O-Phospho-L-homoserine. ATP + L-Homoserine <=> ADP + O-Phospho-L-homoserine (R01771, EC 2.7.1.39). Catalysed by homoserine kinase: J158_01965.
5) O-Phospho-L-homoserine <=> L-Threonine. O-Phospho-L-homoserine + H2O <=> L-Threonine + Orthophosphate (R01466, EC 4.2.3.1). Catalysed by threonine synthase: J158_01967.

Pyrimidine deoxyribonucleotide biosynthesis, UDP => dTTP (module M00938, complete in this genome)
1) UDP <=> dUDP. Reaction R02018 (J158_04206, J158_04205), as in step 7 of module M00053.
2) dUDP <=> dUTP. Reaction R02331 (J158_02163), as in step 8 of module M00053.
3) dUTP <=> dUMP. dUTP + H2O <=> dUMP + Diphosphate (R02100, EC 3.6.1.23). Catalysed by dUTP diphosphatase: J158_04068.
4) dUMP <=> dTMP. dUMP + 5,10-Methylenetetrahydrofolate <=> Dihydrofolate + dTMP (R02101, EC 2.1.1.45). Catalysed by thymidylate synthase: J158_00966.
5) dTMP <=> dTDP. ATP + dTMP <=> ADP + dTDP (R02094, EC 2.7.4.9). Catalysed by dTMP kinase: J158_04146.
6) dTDP <=> dTTP. ATP + dTDP <=> ADP + dTTP (R02093, EC 2.7.4.6). Catalysed by nucleoside-diphosphate kinase: J158_02163.

Adenine ribonucleotide degradation, AMP => Urate (module M00958, complete in this genome)
1) AMP <=> IMP. Reaction R00181. No gene is listed for this step.
2) IMP <=> Inosine. IMP + H2O <=> Inosine + Orthophosphate (R01126, EC 3.1.3.5). Catalysed by 5'-nucleotidase: J158_01744; 5'/3'-nucleotidase: J158_01867.
3) From the substrate of step 1: AMP <=> Adenosine. AMP + H2O <=> Adenosine + Orthophosphate (R00183, EC 3.1.3.5). Catalysed by 5'-nucleotidase: J158_01744; 5'/3'-nucleotidase: J158_01867.
4) Adenosine <=> Inosine. Adenosine + H2O <=> Inosine + Ammonia (R01560, EC 3.5.4.4). Catalysed by adenosine deaminase: J158_00424; purine-nucleoside/S-methyl-5'-thioadenosine phosphorylase / adenosine deaminase: J158_03380.
5) Inosine <=> Hypoxanthine. Inosine + Orthophosphate <=> Hypoxanthine + alpha-D-Ribose 1-phosphate (R01863, EC 2.4.2.1). Catalysed by purine-nucleoside/S-methyl-5'-thioadenosine phosphorylase / adenosine deaminase: J158_03380.
6) Hypoxanthine <=> Xanthine. Hypoxanthine + NAD+ + H2O <=> Xanthine + NADH + H+ (R01768, EC 1.17.1.4). Catalysed by xanthine dehydrogenase YagR molybdenum-binding subunit: J158_01321, J158_03064; xanthine dehydrogenase YagS FAD-binding subunit: J158_01322, J158_03065; xanthine dehydrogenase YagT iron-sulfur-binding subunit: J158_01323, J158_03066.
7) Xanthine <=> Urate. Xanthine + NAD+ + H2O <=> Urate + NADH + H+ (R02103, EC 1.17.1.4). Catalysed by xanthine dehydrogenase YagR molybdenum-binding subunit: J158_01321, J158_03064; xanthine dehydrogenase YagS FAD-binding subunit: J158_01322, J158_03065; xanthine dehydrogenase YagT iron-sulfur-binding subunit: J158_01323, J158_03066.

Guanine ribonucleotide biosynthesis, IMP => GDP,GTP (module M00050, complete in this genome)
1) IMP <=> Xanthosine 5'-phosphate. IMP + NAD+ + H2O <=> Xanthosine 5'-phosphate + NADH + H+ (R01130, EC 1.1.1.205). Catalysed by IMP dehydrogenase: J158_02450.
2) Xanthosine 5'-phosphate <=> GMP. ATP + Xanthosine 5'-phosphate + Ammonia <=> AMP + Diphosphate + GMP (R01230, EC 6.3.5.2). Catalysed by GMP synthase (glutamine-hydrolysing): J158_02449, J158_04350. Alternatively: ATP + Xanthosine 5'-phosphate + L-Glutamine + H2O <=> AMP + Diphosphate + GMP + L-Glutamate (R01231, EC 6.3.5.2). Catalysed by GMP synthase (glutamine-hydrolysing): J158_02449, J158_04350.
3) GMP <=> GDP. ATP + GMP <=> ADP + GDP (R00332, EC 2.7.4.8). Catalysed by guanylate kinase: J158_03558.
4) GDP <=> GTP. ATP + GDP <=> ADP + GTP (R00330, EC 2.7.4.6). Catalysed by nucleoside-diphosphate kinase: J158_02163.

Pyrimidine ribonucleotide biosynthesis, UMP => UDP/UTP,CDP/CTP (module M00052, complete in this genome)
1) UMP <=> UDP. ATP + UMP <=> ADP + UDP (R00158, EC 2.7.4.22). Catalysed by uridylate kinase: J158_01561.
2) UDP <=> UTP. ATP + UDP <=> ADP + UTP (R00156, EC 2.7.4.6). Catalysed by nucleoside-diphosphate kinase: J158_02163.
3) UTP <=> CTP. ATP + UTP + Ammonia <=> ADP + Orthophosphate + CTP (R00571, EC 6.3.4.2). Catalysed by CTP synthase: J158_01858. Alternatively: ATP + UTP + L-Glutamine + H2O <=> ADP + Orthophosphate + CTP + L-Glutamate (R00573, EC 6.3.4.2). Catalysed by CTP synthase: J158_01858.
4) CTP <=> CDP. ATP + CDP <=> ADP + CTP (R00570, EC 2.7.4.6). Catalysed by nucleoside-diphosphate kinase: J158_02163.

Glucuronate degradation, glucuronate => pyruvate + glyceraldehyde-3P (module M00061, complete in this genome)
1) D-Glucuronate <=> D-Fructuronate (R01482, EC 5.3.1.12). Catalysed by glucuronate isomerase: J158_04385.
2) D-Fructuronate <=> D-Mannonate. D-Mannonate + NAD+ <=> D-Fructuronate + NADH + H+ (R02454, EC 1.1.1.57). Catalysed by fructuronate reductase: J158_04368.
3) D-Mannonate <=> 2-Dehydro-3-deoxy-D-gluconate. D-Mannonate <=> 2-Dehydro-3-deoxy-D-gluconate + H2O (R05606, EC 4.2.1.8). Catalysed by mannonate dehydratase: J158_04365.
4) 2-Dehydro-3-deoxy-D-gluconate <=> 2-Dehydro-3-deoxy-6-phospho-D-gluconate. ATP + 2-Dehydro-3-deoxy-D-gluconate <=> ADP + 2-Dehydro-3-deoxy-6-phospho-D-gluconate (R01541, EC 2.7.1.45). Catalysed by 2-dehydro-3-deoxygluconokinase: J158_00256.
5) 2-Dehydro-3-deoxy-6-phospho-D-gluconate <=> Pyruvate + D-Glyceraldehyde 3-phosphate. 2-Dehydro-3-deoxy-6-phospho-D-gluconate <=> D-Glyceraldehyde 3-phosphate + Pyruvate (R05605, EC 4.1.2.14). Catalysed by 2-dehydro-3-deoxyphosphogluconate aldolase / (4S)-4-hydroxy-2-oxoglutarate aldolase: J158_02215.

Tyrosine degradation, tyrosine => homogentisate (module M00044, complete in this genome)
1) L-Tyrosine <=> 3-(4-Hydroxyphenyl)pyruvate. L-Tyrosine + 2-Oxoglutarate <=> 3-(4-Hydroxyphenyl)pyruvate + L-Glutamate (R00734, EC 2.6.1.57, 2.6.1.9). Catalysed by histidinol-phosphate aminotransferase: J158_01776, J158_01974, J158_03585; aromatic-amino-acid transaminase: J158_00237.
2) 3-(4-Hydroxyphenyl)pyruvate <=> Homogentisate. 3-(4-Hydroxyphenyl)pyruvate + Oxygen <=> Homogentisate + CO2 (R02521, EC 1.13.11.27). Catalysed by 4-hydroxyphenylpyruvate dioxygenase: J158_00573.
3) Homogentisate <=> 4-Maleylacetoacetate. Homogentisate + Oxygen <=> 4-Maleylacetoacetate (R02519, EC 1.13.11.5). Catalysed by homogentisate 1,2-dioxygenase: J158_00574.
4) 4-Maleylacetoacetate <=> 4-Fumarylacetoacetate (R03181, EC 5.2.1.2). Catalysed by maleylacetoacetate isomerase: J158_03770.
5) 4-Fumarylacetoacetate <=> Acetoacetate + Fumarate. Acetoacetate + Fumarate <=> 4-Fumarylacetoacetate + H2O (R01364, EC 3.7.1.2). Catalysed by fumarylacetoacetate (FAA) hydrolase: J158_03771.

Histidine degradation, histidine => N-formiminoglutamate => glutamate (module M00045, complete in this genome)
1) L-Histidine <=> Urocanate. L-Histidine <=> Urocanate + Ammonia (R01168, EC 4.3.1.3). Catalysed by histidine ammonia-lyase: J158_01786.
2) Urocanate <=> 4-Imidazolone-5-propanoate. 4-Imidazolone-5-propanoate <=> Urocanate + H2O (R02914, EC 4.2.1.49). Catalysed by urocanate hydratase: J158_01784.
3) 4-Imidazolone-5-propanoate <=> N-Formimino-L-glutamate. 4-Imidazolone-5-propanoate + H2O <=> N-Formimino-L-glutamate (R02288, EC 3.5.2.7). Catalysed by imidazolonepropionase: J158_01787.
4) N-Formimino-L-glutamate <=> N-Formyl-L-glutamate. N-Formimino-L-glutamate + H2O <=> N-Formyl-L-glutamate + Ammonia (R02286, EC 3.5.3.13). Catalysed by formimidoylglutamate deiminase: J158_01788.
5) N-Formyl-L-glutamate <=> L-Glutamate. N-Formyl-L-glutamate + H2O <=> Formate + L-Glutamate (R00525, EC 3.5.1.68). Catalysed by N-formylglutamate deformylase: J158_01785.

Pantothenate biosynthesis, valine/L-aspartate => pantothenate (module M00119, complete in this genome)
1) L-Valine <=> 3-Methyl-2-oxobutanoic acid. Reaction R01214 (J158_01050), as in step 5 of module M00019.
2) 3-Methyl-2-oxobutanoic acid <=> 2-Dehydropantoate. 5,10-Methylenetetrahydrofolate + 3-Methyl-2-oxobutanoic acid + H2O <=> Tetrahydrofolate + 2-Dehydropantoate (R01226, EC 2.1.2.11). Catalysed by 3-methyl-2-oxobutanoate hydroxymethyltransferase: J158_01930.
3) 2-Dehydropantoate <=> (R)-Pantoate. (R)-Pantoate + NADP+ <=> 2-Dehydropantoate + NADPH + H+ (R02472, EC 1.1.1.169). Catalysed by 2-dehydropantoate 2-reductase: J158_04199.
4) New starting compound: L-Aspartate <=> beta-Alanine. L-Aspartate <=> beta-Alanine + CO2 (R00489, EC 4.1.1.11). Catalysed by aspartate 1-decarboxylase: J158_01932.
5) (R)-Pantoate + beta-Alanine <=> Pantothenate. ATP + (R)-Pantoate + beta-Alanine <=> AMP + Diphosphate + Pantothenate (R02473, EC 6.3.2.1). Catalysed by pantoate--beta-alanine ligase: J158_01931.

Coenzyme A biosynthesis, pantothenate => CoA (module M00120, complete in this genome)
1) Pantothenate <=> D-4'-Phosphopantothenate. ATP + Pantothenate <=> ADP + D-4'-Phosphopantothenate (R03018, EC 2.7.1.33). Catalysed by type III pantothenate kinase: J158_04149.
2) D-4'-Phosphopantothenate <=> (R)-4'-Phosphopantothenoyl-L-cysteine. CTP + D-4'-Phosphopantothenate + L-Cysteine <=> CMP + Diphosphate + (R)-4'-Phosphopantothenoyl-L-cysteine (R04231, EC 6.3.2.5). Catalysed by phosphopantothenoylcysteine decarboxylase / phosphopantothenate---cysteine ligase: J158_04069.
3) (R)-4'-Phosphopantothenoyl-L-cysteine <=> Pantetheine 4'-phosphate. (R)-4'-Phosphopantothenoyl-L-cysteine <=> Pantetheine 4'-phosphate + CO2 (R03269, EC 4.1.1.36). Catalysed by phosphopantothenoylcysteine decarboxylase / phosphopantothenate---cysteine ligase: J158_04069.
4) Pantetheine 4'-phosphate <=> Dephospho-CoA. ATP + Pantetheine 4'-phosphate <=> Diphosphate + Dephospho-CoA (R03035, EC 2.7.7.3). Catalysed by pantetheine-phosphate adenylyltransferase: J158_02692.
5) Dephospho-CoA <=> CoA. ATP + Dephospho-CoA <=> ADP + CoA (R00130, EC 2.7.1.24). Catalysed by dephospho-CoA kinase: J158_03412.

Biotin biosynthesis, pimeloyl-ACP/CoA => biotin (module M00123, complete in this genome)
1) Pimeloyl-[acyl-carrier protein] <=> 8-Amino-7-oxononanoate. Pimeloyl-[acyl-carrier protein] + L-Alanine <=> 8-Amino-7-oxononanoate + Acyl-carrier protein + CO2 (R10124, EC 2.3.1.47). Catalysed by 8-amino-7-oxononanoate synthase: J158_00506.
2) New starting compound: Pimeloyl-CoA <=> 8-Amino-7-oxononanoate. Pimeloyl-CoA + L-Alanine <=> 8-Amino-7-oxononanoate + CoA + CO2 (R03210, EC 2.3.1.47). Catalysed by 8-amino-7-oxononanoate synthase: J158_00506.
3) 8-Amino-7-oxononanoate <=> 7,8-Diaminononanoate. S-Adenosyl-L-methionine + 8-Amino-7-oxononanoate <=> S-Adenosyl-4-methylthio-2-oxobutanoate + 7,8-Diaminononanoate (R03231, EC 2.6.1.62). Catalysed by adenosylmethionine---8-amino-7-oxononanoate aminotransferase: J158_03233.
4) 7,8-Diaminononanoate <=> Dethiobiotin. ATP + 7,8-Diaminononanoate + CO2 <=> ADP + Orthophosphate + Dethiobiotin (R03182, EC 6.3.3.3). Catalysed by dethiobiotin synthetase: J158_03778.
5) Dethiobiotin <=> Biotin. Dethiobiotin + Sulfur donor + 2 S-Adenosyl-L-methionine + 2 e- + 2 H+ <=> Biotin + 2 L-Methionine + 2 5'-Deoxyadenosine (R01078, EC 2.8.1.6). Catalysed by biotin synthase: J158_00507.

Galactonate degradation, De Ley-Doudoroff pathway, galactonate => glycerate-3P (module M00552, complete in this genome)
1) D-Galactonate <=> 2-Dehydro-3-deoxy-D-galactonate. D-Galactonate <=> 2-Dehydro-3-deoxy-D-galactonate + H2O (R03033, EC 4.2.1.6). Catalysed by galactonate dehydratase: J158_01907.
2) 2-Dehydro-3-deoxy-D-galactonate <=> 2-Dehydro-3-deoxy-6-phospho-D-galactonate. ATP + 2-Dehydro-3-deoxy-D-galactonate <=> ADP + 2-Dehydro-3-deoxy-6-phospho-D-galactonate (R03387, EC 2.7.1.58). Catalysed by 2-dehydro-3-deoxygalactonokinase: J158_01905.
3) 2-Dehydro-3-deoxy-6-phospho-D-galactonate <=> D-Glyceraldehyde 3-phosphate. 2-Dehydro-3-deoxy-6-phospho-D-galactonate <=> Pyruvate + D-Glyceraldehyde 3-phosphate (R01064, EC 4.1.2.21). Catalysed by 2-dehydro-3-deoxyphosphogalactonate aldolase: J158_01908.
4) D-Glyceraldehyde 3-phosphate <=> 3-Phospho-D-glyceroyl phosphate. Reaction R01061 (J158_03515), as in step 6 of module M00001.
5) 3-Phospho-D-glyceroyl phosphate <=> 3-Phospho-D-glycerate. Reaction R01512 (J158_03510), as in step 7 of module M00001.

Molybdenum cofactor biosynthesis, GTP => molybdenum cofactor (module M00880, complete in this genome)
1) GTP <=> (8S)-3',8-Cyclo-7,8-dihydroguanosine 5'-triphosphate. GTP + S-Adenosyl-L-methionine + Reduced acceptor <=> (8S)-3',8-Cyclo-7,8-dihydroguanosine 5'-triphosphate + 5'-Deoxyadenosine + L-Methionine + Acceptor (R09394, EC 4.1.99.22). Catalysed by GTP 3',8-cyclase: J158_01228.
2) (8S)-3',8-Cyclo-7,8-dihydroguanosine 5'-triphosphate <=> Precursor Z. (8S)-3',8-Cyclo-7,8-dihydroguanosine 5'-triphosphate + H2O <=> Precursor Z + Diphosphate (R11372, EC 4.6.1.17). Catalysed by cyclic pyranopterin monophosphate synthase: J158_01229.
3) Precursor Z <=> Molybdopterin. Precursor Z + 2 Thiocarboxy-[sulfur-carrier protein] <=> Molybdopterin + 2 Sulfur-carrier protein (R09395, EC 2.8.1.12). Catalysed by molybdopterin synthase catalytic subunit: J158_01231.
4) Molybdopterin <=> Adenylated molybdopterin. ATP + Molybdopterin <=> Diphosphate + Adenylated molybdopterin (R09726, EC 2.7.7.75). Catalysed by molybdopterin adenylyltransferase: J158_01065.
5) Adenylated molybdopterin <=> Molybdoenzyme molybdenum cofactor. Adenylated molybdopterin + Molybdate <=> Molybdoenzyme molybdenum cofactor + AMP + H2O (R09735, EC 2.10.1.1). Catalysed by molybdopterin molybdotransferase: J158_02170, J158_02180.

Methionine degradation (module M00035, complete in this genome)
1) L-Methionine <=> S-Adenosyl-L-methionine. Reaction R00177 (J158_00936), as in step 1 of module M00034.
2) S-Adenosyl-L-methionine <=> S-Adenosyl-L-homocysteine. S-Adenosyl-L-methionine + DNA cytosine <=> S-Adenosyl-L-homocysteine + 5-Methylcytosine in DNA (R04858, EC 2.1.1.37). Catalysed by DNA (cytosine-5)-methyltransferase 1: J158_02366.
3) S-Adenosyl-L-homocysteine <=> L-Homocysteine. S-Adenosyl-L-homocysteine + H2O <=> Adenosine + L-Homocysteine (R00192, EC 3.13.2.1). Catalysed by adenosylhomocysteinase: J158_00927.
4) L-Serine + L-Homocysteine <=> L-Cystathionine. L-Serine + L-Homocysteine <=> L-Cystathionine + H2O (R01290, EC 4.2.1.22). Catalysed by cystathionine beta-synthase: J158_03765.

Adenine ribonucleotide biosynthesis, IMP => ADP,ATP (module M00049, complete in this genome)
1) IMP <=> N6-(1,2-Dicarboxyethyl)-AMP. GTP + IMP + L-Aspartate <=> GDP + Orthophosphate + N6-(1,2-Dicarboxyethyl)-AMP (R01135, EC 6.3.4.4). Catalysed by adenylosuccinate synthase: J158_01290.
2) N6-(1,2-Dicarboxyethyl)-AMP <=> AMP. N6-(1,2-Dicarboxyethyl)-AMP <=> Fumarate + AMP (R01083, EC 4.3.2.2). Catalysed by adenylosuccinate lyase: J158_01687.
3) AMP <=> ADP. ATP + AMP <=> 2 ADP (R00127, EC 2.7.4.3). Catalysed by adenylate kinase: J158_03599.
4) ADP <=> ATP. ATP + NDP <=> ADP + Nucleoside triphosphate (R00331, EC 2.7.4.6). Catalysed by nucleoside-diphosphate kinase: J158_02163.

CMP-KDO biosynthesis, ribulose-5P => CMP-KDO (module M00063, complete in this genome)
1) D-Ribulose 5-phosphate <=> D-Arabinose 5-phosphate. D-Arabinose 5-phosphate <=> D-Ribulose 5-phosphate (R01530, EC 5.3.1.13). Catalysed by arabinose-5-phosphate isomerase: J158_03131.
2) D-Arabinose 5-phosphate <=> 3-Deoxy-D-manno-octulosonate 8-phosphate. 3-Deoxy-D-manno-octulosonate 8-phosphate + Orthophosphate <=> Phosphoenolpyruvate + D-Arabinose 5-phosphate + H2O (R03254, EC 2.5.1.55). Catalysed by 2-dehydro-3-deoxyphosphooctonate aldolase (KDO 8-P synthase): J158_01859.
3) 3-Deoxy-D-manno-octulosonate 8-phosphate <=> 3-Deoxy-D-manno-octulosonate. 3-Deoxy-D-manno-octulosonate 8-phosphate + H2O <=> 3-Deoxy-D-manno-octulosonate + Orthophosphate (R03350, EC 3.1.3.45). Catalysed by 3-deoxy-D-manno-octulosonate 8-phosphate phosphatase (KDO 8-P phosphatase): J158_03132.
4) 3-Deoxy-D-manno-octulosonate <=> CMP-3-deoxy-D-manno-octulosonate. CTP + 3-Deoxy-D-manno-octulosonate <=> Diphosphate + CMP-3-deoxy-D-manno-octulosonate (R03351, EC 2.7.7.38). Catalysed by 3-deoxy-manno-octulosonate cytidylyltransferase (CMP-KDO synthetase): J158_02238.

Assimilatory sulfate reduction, sulfate => H2S (module M00176, complete in this genome)
1) Sulfate <=> Adenylyl sulfate. ATP + Sulfate <=> Diphosphate + Adenylyl sulfate (R00529, EC 2.7.7.4). Catalysed by bifunctional enzyme CysN/CysC: J158_03492; sulfate adenylyltransferase subunit 2: J158_03493.
2) Adenylyl sulfate <=> 3'-Phosphoadenylyl sulfate. ATP + Adenylyl sulfate <=> ADP + 3'-Phosphoadenylyl sulfate (R00509, EC 2.7.1.25). Catalysed by bifunctional enzyme CysN/CysC: J158_03492.
3) 3'-Phosphoadenylyl sulfate <=> Sulfite. Thioredoxin + 3'-Phosphoadenylyl sulfate <=> Thioredoxin disulfide + Sulfite + Adenosine 3',5'-bisphosphate (R02021, EC 1.8.4.8). Catalysed by phosphoadenosine phosphosulfate reductase: J158_03496.
4) Sulfite <=> Hydrogen sulfide. Hydrogen sulfide + 3 NADP+ + 3 H2O <=> Sulfite + 3 NADPH + 3 H+ (R00858, EC 1.8.1.2). Catalysed by sulfite reductase (NADPH) flavoprotein alpha-component: J158_03112, J158_03494, J158_04167; sulfite reductase (NADPH) hemoprotein beta-component: J158_03495.

Glycine cleavage system (module M00621, complete in this genome)
1) Glycine + Lipoylprotein <=> [Protein]-S8-aminomethyldihydrolipoyllysine + CO2 (R03425, EC 1.4.4.2). Catalysed by glycine cleavage system P protein (glycine dehydrogenase): J158_01350.
2) [Protein]-S8-aminomethyldihydrolipoyllysine + Tetrahydrofolate <=> Dihydrolipoylprotein + 5,10-Methylenetetrahydrofolate + Ammonia (R04125, EC 2.1.2.10). Catalysed by glycine cleavage system T protein (aminomethyltransferase): J158_03226.
3) Dihydrolipoylprotein <=> Lipoylprotein. Dihydrolipoylprotein + NAD+ <=> Lipoylprotein + NADH + H+ (R03815, EC 1.8.1.4). Catalysed by dihydrolipoyl dehydrogenase: J158_01681, J158_03820.
4) From the substrate of step 2: Glycine + Tetrahydrofolate <=> Ammonia + 5,10-Methylenetetrahydrofolate. Glycine + Tetrahydrofolate + NAD+ <=> 5,10-Methylenetetrahydrofolate + Ammonia + CO2 + NADH + H+ (R01221, EC 1.4.1.27). Catalysed by glycine cleavage system P protein (glycine dehydrogenase): J158_01350; dihydrolipoyl dehydrogenase: J158_01681, J158_03820; glycine cleavage system T protein (aminomethyltransferase): J158_03226; glycine cleavage system H protein: J158_03225.

Leucine biosynthesis, 2-oxoisovalerate => 2-oxoisocaproate (module M00432, complete in this genome)
1) 3-Methyl-2-oxobutanoic acid + Acetyl-CoA <=> alpha-Isopropylmalate. alpha-Isopropylmalate + CoA <=> Acetyl-CoA + 3-Methyl-2-oxobutanoic acid + H2O (R01213, EC 2.3.3.13). Catalysed by 2-isopropylmalate synthase: J158_03618.
2) alpha-Isopropylmalate => (2R,3S)-3-Isopropylmalate. alpha-Isopropylmalate <=> 2-Isopropylmaleate + H2O (R03968, EC 4.2.1.33). Catalysed by 3-isopropylmalate/(R)-2-methylmalate dehydratase large subunit: J158_03621; 3-isopropylmalate/(R)-2-methylmalate dehydratase small subunit: J158_03620. Then: (2R,3S)-3-Isopropylmalate <=> 2-Isopropylmaleate + H2O (R04001, EC 4.2.1.33). Catalysed by 3-isopropylmalate/(R)-2-methylmalate dehydratase large subunit: J158_03621; 3-isopropylmalate/(R)-2-methylmalate dehydratase small subunit: J158_03620.
3) (2R,3S)-3-Isopropylmalate <=> 4-Methyl-2-oxopentanoate. (2R,3S)-3-Isopropylmalate + NAD+ <=> (2S)-2-Isopropyl-3-oxosuccinate + NADH + H+ (R04426, EC 1.1.1.85). Catalysed by 3-isopropylmalate dehydrogenase: J158_03619. Then: 4-Methyl-2-oxopentanoate + CO2 <=> (2S)-2-Isopropyl-3-oxosuccinate (R01652). Non-enzymatic.

Fatty acid biosynthesis, initiation (module M00082, complete in this genome)
1) Acetyl-CoA <=> Malonyl-CoA. ATP + Acetyl-CoA + HCO3- <=> ADP + Orthophosphate + Malonyl-CoA (R00742, EC 6.4.1.2). Catalysed by acetyl-CoA carboxylase, biotin carboxylase subunit: J158_00648; acetyl-CoA carboxylase carboxyl transferase subunit alpha: J158_01547; acetyl-CoA carboxylase carboxyl transferase subunit beta: J158_02882; acetyl-CoA carboxylase biotin carboxyl carrier protein: J158_00650.
2) Malonyl-CoA <=> Malonyl-[acyl-carrier protein]. Malonyl-CoA + Acyl-carrier protein <=> CoA + Malonyl-[acyl-carrier protein] (R01626, EC 2.3.1.39). Catalysed by [acyl-carrier-protein] S-malonyltransferase: J158_00685, J158_01257.
3) From the substrate of step 1: Acetyl-CoA <=> Acetyl-[acyl-carrier protein]. Reaction R01624. No gene is listed for this step.
4) Acetyl-[acyl-carrier protein] + Malonyl-[acyl-carrier protein] <=> Acetoacetyl-[acp]. Reaction R04355 (J158_03786, J158_04217, J158_01260), as in step 1 of module M00083.
Alternative to steps 3-4: Acetyl-CoA + Malonyl-[acyl-carrier protein] <=> Acetoacetyl-[acp]. Acetyl-CoA + Malonyl-[acyl-carrier protein] <=> Acetoacetyl-[acp] + CoA + CO2 (R10707, EC 2.3.1.180). Catalysed by 3-oxoacyl-[acyl-carrier-protein] synthase III: J158_01255, J158_02110, J158_02739.

dTDP-L-Rha biosynthesis, Glc-1P => dTDP-L-Rha (module M00793, complete in this genome)
1) D-Glucose 1-phosphate <=> dTDP-glucose. dTTP + D-Glucose 1-phosphate <=> Diphosphate + dTDP-glucose (R02328, EC 2.7.7.24). Catalysed by glucose-1-phosphate thymidylyltransferase: J158_03745.
2) dTDP-glucose <=> dTDP-4-oxo-6-deoxy-D-glucose. dTDP-glucose <=> dTDP-4-oxo-6-deoxy-D-glucose + H2O (R06513, EC 4.2.1.46). Catalysed by dTDP-glucose 4,6-dehydratase: J158_03746.
3) dTDP-4-oxo-6-deoxy-D-glucose <=> dTDP-4-dehydro-beta-L-rhamnose (R06514, EC 5.1.3.13). Catalysed by dTDP-4-dehydrorhamnose 3,5-epimerase: J158_03744.
4) dTDP-4-dehydro-beta-L-rhamnose <=> dTDP-L-rhamnose. dTDP-L-rhamnose + NADP+ <=> dTDP-4-dehydro-beta-L-rhamnose + NADPH + H+ (R02777, EC 1.1.1.133). Catalysed by dTDP-4-dehydrorhamnose reductase: J158_03743.

Lipoic acid biosynthesis, plants and bacteria, octanoyl-ACP => dihydrolipoyl-E2/H (module M00881, complete in this genome)
1) Octanoyl-[acp] <=> [Lipoyl-carrier protein E2]-N6-octanoyl-L-lysine. Octanoyl-[acp] + Lipoyl-carrier protein E2 <=> [Lipoyl-carrier protein E2]-N6-octanoyl-L-lysine + Acyl-carrier protein (R12427, EC 2.3.1.181). Catalysed by lipoyl(octanoyl) transferase: J158_00785.
2) [Lipoyl-carrier protein E2]-N6-octanoyl-L-lysine <=> Enzyme N6-(dihydrolipoyl)lysine. [Lipoyl-carrier protein E2]-N6-octanoyl-L-lysine + [Fe-S] cluster scaffold protein carrying a [4Fe-4S]2+ cluster + 2 S-Adenosyl-L-methionine + 2 Reduced [2Fe-2S] ferredoxin + 8 H+ <=> Enzyme N6-(dihydrolipoyl)lysine + [Fe-S] cluster scaffold protein + 2 Hydrogen sulfide + 4 Fe2+ + 2 L-Methionine + 2 5'-Deoxyadenosine + 2 Oxidized [2Fe-2S] ferredoxin (R12423, EC 2.8.1.8). Catalysed by lipoyl synthase: J158_00786.
3) From the substrate of step 1: Octanoyl-[acp] <=> [Glycine cleavage system H]-N6-octanoyl-L-lysine. Octanoyl-[acp] + Glycine cleavage system H <=> [Glycine cleavage system H]-N6-octanoyl-L-lysine + Acyl-carrier protein (R12428, EC 2.3.1.181). Catalysed by lipoyl(octanoyl) transferase: J158_00785.
4) [Glycine cleavage system H]-N6-octanoyl-L-lysine <=> Dihydrolipoylprotein. [Glycine cleavage system H]-N6-octanoyl-L-lysine + [Fe-S] cluster scaffold protein carrying a [4Fe-4S]2+ cluster + 2 S-Adenosyl-L-methionine + 2 Reduced [2Fe-2S] ferredoxin + 8 H+ <=> Dihydrolipoylprotein + [Fe-S] cluster scaffold protein + 2 Hydrogen sulfide + 4 Fe2+ + 2 L-Methionine + 2 5'-Deoxyadenosine + 2 Oxidized [2Fe-2S] ferredoxin (R12424, EC 2.8.1.8). Catalysed by lipoyl synthase: J158_00786.

Hydroxyproline degradation, trans-4-hydroxy-L-proline => 2-oxoglutarate (module M00948, complete in this genome)
1) Hydroxyproline <=> cis-4-Hydroxy-D-proline (R03296, EC 5.1.1.8). Catalysed by 4-hydroxyproline epimerase: J158_02718.
2) cis-4-Hydroxy-D-proline <=> 1-Pyrroline-4-hydroxy-2-carboxylate. cis-4-Hydroxy-D-proline + Acceptor <=> 1-Pyrroline-4-hydroxy-2-carboxylate + Reduced acceptor (R11428, EC 1.5.99.-). Catalysed by D-hydroxyproline dehydrogenase subunit beta: J158_02717; D-hydroxyproline dehydrogenase subunit alpha: J158_02715; D-hydroxyproline dehydrogenase subunit gamma: J158_02716.
3) 1-Pyrroline-4-hydroxy-2-carboxylate <=> 2,5-Dioxopentanoate. 1-Pyrroline-4-hydroxy-2-carboxylate + H2O <=> 2,5-Dioxopentanoate + Ammonia (R02280, EC 3.5.4.22). Catalysed by 1-pyrroline-4-hydroxy-2-carboxylate deaminase: J158_02714.
4) 2,5-Dioxopentanoate <=> 2-Oxoglutarate. 2,5-Dioxopentanoate + NADP+ + H2O <=> 2-Oxoglutarate + NADPH + H+ (R00264, EC 1.2.1.26, 1.2.1.3). Catalysed by aldehyde dehydrogenase (NAD+): J158_01006, J158_04373; 2,5-dioxopentanoate dehydrogenase: J158_02713.

UDP-MurNAc biosynthesis, anhMurNAc => UDP-MurNAc (module M00996, complete in this genome)
1) 1,6-Anhydro-N-acetyl-beta-muramate <=> N-Acetylmuramic acid 6-phosphate. ATP + 1,6-Anhydro-N-acetyl-beta-muramate + H2O <=> ADP + N-Acetylmuramic acid 6-phosphate (R12755, EC 2.7.1.170). Catalysed by anhydro-N-acetylmuramic acid kinase: J158_04054.
